Lactobacillus amylolyticus DSM 11664 (Tjmoutinho/Lactobacillus): Nicotinate and nicotinamide metabolism
Organism: Lactobacillus amylolyticus DSM 11664
7 reactions and 6 genes.
The model file names no subsystems; reactions are grouped by the subsystem or pathway that their identifiers have in BiGG, VMH, KEGG or MetaCyc, so a group may be only a fragment of its pathway.

- ATP + N-Ribosylnicotinamide <-> ADP + H+ + Nicotinamide ribonucleotide in the cytosol. ATP:N-ribosylnicotinamide 5'-phosphotransferase (EC 2.7.1.22), encoded by 585524_._9_._peg_._585.
- ATP + Nicotinamide ribonucleotide <-> NAD + PPi in the cytosol. ATP:nicotinamide-nucleotide adenylyltransferase (EC 2.7.7.1, 2.7.7.18), encoded by 585524_._9_._peg_._1038.
- ATP + NAD <-> NADP + ADP + H+ in the cytosol. ATP:NAD+ 2'-phosphotransferase (EC 2.7.1.23), encoded by 585524_._9_._peg_._713.
- H+ + PRPP + Quinolinate -> CO2 + PPi + Nicotinate ribonucleotide in the cytosol. Nicotinate-nucleotide:pyrophosphate phosphoribosyltransferase (carboxylating) (EC 2.4.2.19), encoded by 585524_._9_._peg_._30.
- ATP + Nicotinate ribonucleotide <-> PPi + Deamido-NAD in the cytosol. ATP:nicotinamide-nucleotide adenylyltransferase (EC 2.7.7.1, 2.7.7.18), encoded by 585524_._9_._peg_._1038 or 585524_._9_._peg_._1038.
- ATP + NH3 + Deamido-NAD -> NAD + PPi + AMP + 2 H+ in the cytosol. deamido-NAD+:ammonia ligase (AMP-forming) (EC 6.3.1.5, 6.3.5.1), encoded by 585524_._9_._peg_._598.
- PPi + Nicotinate ribonucleotide <-> PRPP + Niacin in the cytosol. Nicotinate D-ribonucleotide:diphosphate phosphoribosyltransferase (EC 2.4.2.11), encoded by 585524_._9_._peg_._597.